A KEGG organism pathway
Organism: Staphylococcus aureus subsp. aureus JH1 (MRSA/VSSA) (Prokaryotes > Bacteria > Bacilli > Staphylococcus)
Genes are placed on KEGG's reference pathway by orthology. The organism may not use every step.

[Reactions]
* Propanoyl-CoA <=> Propionyladenylate. Propionyladenylate + CoA <=> AMP + Propanoyl-CoA (R00926, EC 6.2.1.1). Catalysed by acetyl-CoA synthetase: SaurJH1_1823, SaurJH1_2685.
* Propionyladenylate <=> Propanoate. ATP + Propanoate <=> Diphosphate + Propionyladenylate (R01354, EC 6.2.1.1). Catalysed by acetyl-CoA synthetase: SaurJH1_1823, SaurJH1_2685.
* Propanoyl phosphate <=> Propanoyl-CoA. Propanoyl-CoA + Orthophosphate <=> Propanoyl phosphate + CoA (R00921, EC 2.3.1.8). Catalysed by phosphate acetyltransferase: SaurJH1_0626.
* 2-Oxobutanoate <=> Propanoyl-CoA. 2-Oxobutanoate + CoA <=> Propanoyl-CoA + Formate (R06987, EC 2.3.1.54). Catalysed by formate C-acetyltransferase: SaurJH1_0216.
* Thiamin diphosphate + 2-Oxobutanoate => 2-(alpha-Hydroxypropyl)thiamine diphosphate. 2-Oxobutanoate + Thiamin diphosphate <=> 2-(alpha-Hydroxypropyl)thiamine diphosphate + CO2 (R10996, EC 1.2.4.4). Catalysed by 2-oxoisovalerate dehydrogenase E1 component subunit alpha: SaurJH1_1609; 2-oxoisovalerate dehydrogenase E1 component subunit beta: SaurJH1_1608.
* 2-(alpha-Hydroxypropyl)thiamine diphosphate + Enzyme N6-(lipoyl)lysine <=> Enzyme N6-(S-propyldihydrolipoyl)lysine + Thiamin diphosphate (R10997, EC 1.2.4.4). Catalysed by 2-oxoisovalerate dehydrogenase E1 component subunit alpha: SaurJH1_1609; 2-oxoisovalerate dehydrogenase E1 component subunit beta: SaurJH1_1608.
* Enzyme N6-(S-propyldihydrolipoyl)lysine => Enzyme N6-(dihydrolipoyl)lysine + Propanoyl-CoA. Propanoyl-CoA + Enzyme N6-(dihydrolipoyl)lysine <=> CoA + Enzyme N6-(S-propyldihydrolipoyl)lysine (R10998, EC 2.3.1.168). Catalysed by 2-oxoisovalerate dehydrogenase E2 component (dihydrolipoyl transacylase): SaurJH1_1607.
* Enzyme N6-(dihydrolipoyl)lysine => Enzyme N6-(lipoyl)lysine. Enzyme N6-(dihydrolipoyl)lysine + NAD+ <=> Enzyme N6-(lipoyl)lysine + NADH + H+ (R07618, EC 1.8.1.4). Catalysed by dihydrolipoyl dehydrogenase: SaurJH1_1178, SaurJH1_1610.
* Propanoate <=> Propanoyl-CoA. Acetyl-CoA + Propanoate <=> Acetate + Propanoyl-CoA (R00928, EC 2.8.3.1). Catalysed by propionate CoA-transferase: SaurJH1_0225.
* Propanoate <=> Propanoyl phosphate. ATP + Propanoate <=> ADP + Propanoyl phosphate (R01353, EC 2.7.2.1). Catalysed by acetate kinase: SaurJH1_1802.
* Propenoyl-CoA => Propanoyl-CoA. Propanoyl-CoA + NADP+ <=> Propenoyl-CoA + NADPH + H+ (R00919, EC 1.3.1.-). Catalysed by acrylyl-CoA reductase (NADPH): SaurJH1_2440, SaurJH1_2829.
* beta-Alanine <=> 3-Oxopropanoate. beta-Alanine + 2-Oxoglutarate <=> 3-Oxopropanoate + L-Glutamate (R00908, EC 2.6.1.19). Catalysed by 4-aminobutyrate aminotransferase: SaurJH1_2680.
* Acetyl-CoA => Malonyl-CoA. ATP + Acetyl-CoA + HCO3- <=> ADP + Orthophosphate + Malonyl-CoA (R00742, EC 6.4.1.2). Catalysed by acetyl-CoA carboxylase, biotin carboxylase subunit: SaurJH1_1618, SaurJH1_1697; acetyl-CoA carboxylase carboxyl transferase subunit alpha: SaurJH1_1790; acetyl-CoA carboxylase carboxyl transferase subunit beta: SaurJH1_1791; acetyl-CoA carboxylase biotin carboxyl carrier protein: SaurJH1_1619, SaurJH1_1698.
* Succinate <=> Succinyl-CoA. ATP + Succinate + CoA <=> ADP + Orthophosphate + Succinyl-CoA (R00405, EC 6.2.1.5). Catalysed by succinyl-CoA synthetase alpha subunit: SaurJH1_1330; succinyl-CoA synthetase beta subunit: SaurJH1_1329.
* 2-Hydroxybutanoic acid <=> 2-Oxobutanoate. 2-Hydroxybutanoic acid + NAD+ <=> 2-Oxobutanoate + NADH + H+ (R01000, EC 1.1.1.27). Catalysed by L-lactate dehydrogenase: SaurJH1_0231, SaurJH1_2678.
* (S)-Lactate <=> Lactoyl-CoA. Lactoyl-CoA + Propanoate <=> (S)-Lactate + Propanoyl-CoA (R01449, EC 2.8.3.1). Catalysed by propionate CoA-transferase: SaurJH1_0225.

This pathway is Propanoate metabolism - Staphylococcus aureus subsp. aureus JH1 (MRSA/VSSA).
KEGG pathway sah00640
Class: Metabolism > Carbohydrate metabolism
